One subsystem of G2R10 (sirno/niche_expansion_data), a genome-scale metabolic model of an organism or community that the file does not name: 3 reactions and 1 gene.
The model file names no subsystems; reactions are grouped by the subsystem or pathway that their identifiers have in BiGG, VMH, KEGG or MetaCyc, so a group may be only a fragment of its pathway.

- H2O + NAD+ + 2-Hydroxy-5-carboxymethylmuconate-Semialdehyde → 2 H+ + NADH + 5-Carboxymethyl-2-hydroxymuconate in the cytosol. 4 carboxy 2 hydroxymuconate 6 semialdehyde dehydrogenase (EC 1.2.1.60), no gene assigned.
- 5-Carboxymethyl-2-hydroxymuconate → 5-Carboxy-2-oxohept-3-enedioate in the cytosol. 5 carboxymethyl 2 hydroxymuconate delta isomerase (EC 5.3.3.10), no gene assigned.
- 2-Hydroxyhepta-2-4-dienedioate ⇌ 2-Oxohept-3-ene-1,7-dioate in the cytosol. 2-hydroxyhepta-2,4-diene-1,7-dioate isomerase, encoded by SEED_fig_6666666_304743_peg_2441.

Subsystem: Tyrosine metabolism